# Metabolic pathways - Octadecabacter antarcticus (part 2 of 8)
KEGG pathway oat01100
Organism: Octadecabacter antarcticus (Prokaryotes > Bacteria > Alphaproteobacteria > Octadecabacter)
Projected from a reference pathway through KEGG orthologs, so not all of it need apply to this organism.

## Cobalamin biosynthesis, cobyrinate a,c-diamide => cobalamin (module M00122, complete in this genome)
(7) N1-(5-Phospho-alpha-D-ribosyl)-5,6-dimethylbenzimidazole <=> alpha-Ribazole. N1-(5-Phospho-alpha-D-ribosyl)-5,6-dimethylbenzimidazole + H2O <=> alpha-Ribazole + Orthophosphate (R04594, EC 3.1.3.73). Catalysed by alpha-ribazole phosphatase: OAN307_c38950.
(8) Adenosine-GDP-cobinamide + alpha-Ribazole <=> Cobamide coenzyme. Cobamide coenzyme + GMP <=> Adenosine-GDP-cobinamide + alpha-Ribazole (R05223, EC 2.7.8.26). Catalysed by adenosylcobinamide-GDP ribazoletransferase: cobS (OAN307_c16370).

## Methionine biosynthesis, aspartate => homoserine => methionine (module M00017, complete in this genome)
(1) L-Aspartate <=> 4-Phospho-L-aspartate. Reaction R00480 (lysC), as in step 1 of module M00016.
(2) 4-Phospho-L-aspartate <=> L-Aspartate 4-semialdehyde. Reaction R02291 (asd), as in step 2 of module M00016.
(3) L-Aspartate 4-semialdehyde <=> L-Homoserine. L-Homoserine + NAD+ <=> L-Aspartate 4-semialdehyde + NADH + H+ (R01773, EC 1.1.1.3). Catalysed by homoserine dehydrogenase: hom (OAN307_c11200). Alternatively: L-Homoserine + NADP+ <=> L-Aspartate 4-semialdehyde + NADPH + H+ (R01775, EC 1.1.1.3). Catalysed by homoserine dehydrogenase: hom.
(4) L-Homoserine <=> O-Succinyl-L-homoserine. Succinyl-CoA + L-Homoserine <=> CoA + O-Succinyl-L-homoserine (R01777, EC 2.3.1.46). Catalysed by homoserine O-succinyltransferase/O-acetyltransferase: metA (OAN307_c25280).
(5) O-Succinyl-L-homoserine <=> L-Cystathionine. O-Succinyl-L-homoserine + L-Cysteine <=> L-Cystathionine + Succinate (R03260, EC 2.5.1.48). Catalysed by cystathionine gamma-synthase: OAN307_c24670.
(6) From the product of step 3: L-Homoserine <=> O-Phospho-L-homoserine. Reaction R01771. No gene is listed for this step.
(7) O-Phospho-L-homoserine <=> L-Cystathionine. Reaction R13363. No gene is listed for this step.
(8) L-Cystathionine <=> L-Homocysteine. L-Cystathionine + H2O <=> L-Homocysteine + Ammonia + Pyruvate (R01286, EC 4.4.1.13). Catalysed by cysteine-S-conjugate beta-lyase: OAN307_c02830.
(9) L-Homocysteine <=> L-Methionine. 5-Methyltetrahydrofolate + L-Homocysteine <=> Tetrahydrofolate + L-Methionine (R00946, EC 2.1.1.13). Catalysed by 5-methyltetrahydrofolate--homocysteine methyltransferase: OAN307_c23840, OAN307_c33560. Alternatively: 5-Methyltetrahydropteroyltri-L-glutamate + L-Homocysteine <=> Tetrahydropteroyltri-L-glutamate + L-Methionine (R04405, EC 2.1.1.14). Catalysed by 5-methyltetrahydropteroyltriglutamate--homocysteine methyltransferase: OAN307_c35240.

## C5 isoprenoid biosynthesis, non-mevalonate pathway (module M00096, complete in this genome)
(1) D-Glyceraldehyde 3-phosphate + Pyruvate <=> 1-Deoxy-D-xylulose 5-phosphate. Pyruvate + D-Glyceraldehyde 3-phosphate <=> 1-Deoxy-D-xylulose 5-phosphate + CO2 (R05636, EC 2.2.1.7). Catalysed by 1-deoxy-D-xylulose-5-phosphate synthase: dxs (OAN307_c45760).
(2) 1-Deoxy-D-xylulose 5-phosphate <=> 2-C-Methyl-D-erythritol 4-phosphate. 2-C-Methyl-D-erythritol 4-phosphate + NADP+ <=> 1-Deoxy-D-xylulose 5-phosphate + NADPH + H+ (R05688, EC 1.1.1.267). Catalysed by 1-deoxy-D-xylulose-5-phosphate reductoisomerase: dxr (OAN307_c23720).
(3) 2-C-Methyl-D-erythritol 4-phosphate <=> 4-(Cytidine 5'-diphospho)-2-C-methyl-D-erythritol. 2-C-Methyl-D-erythritol 4-phosphate + CTP <=> 4-(Cytidine 5'-diphospho)-2-C-methyl-D-erythritol + Diphosphate (R05633, EC 2.7.7.60). Catalysed by 2-C-methyl-D-erythritol 4-phosphate cytidylyltransferase / 2-C-methyl-D-erythritol 2,4-cyclodiphosphate synthase: ispF (OAN307_c25070).
(4) 4-(Cytidine 5'-diphospho)-2-C-methyl-D-erythritol <=> 2-Phospho-4-(cytidine 5'-diphospho)-2-C-methyl-D-erythritol. 4-(Cytidine 5'-diphospho)-2-C-methyl-D-erythritol + ATP <=> 2-Phospho-4-(cytidine 5'-diphospho)-2-C-methyl-D-erythritol + ADP (R05634, EC 2.7.1.148). Catalysed by 4-diphosphocytidyl-2-C-methyl-D-erythritol kinase: ispE (OAN307_c01660).
(5) 2-Phospho-4-(cytidine 5'-diphospho)-2-C-methyl-D-erythritol <=> 2-C-Methyl-D-erythritol 2,4-cyclodiphosphate. 2-Phospho-4-(cytidine 5'-diphospho)-2-C-methyl-D-erythritol <=> 2-C-Methyl-D-erythritol 2,4-cyclodiphosphate + CMP (R05637, EC 4.6.1.12). Catalysed by 2-C-methyl-D-erythritol 4-phosphate cytidylyltransferase / 2-C-methyl-D-erythritol 2,4-cyclodiphosphate synthase: ispF.
(6) 2-C-Methyl-D-erythritol 2,4-cyclodiphosphate <=> 1-Hydroxy-2-methyl-2-butenyl 4-diphosphate. 2-C-Methyl-D-erythritol 2,4-cyclodiphosphate + 2 Reduced ferredoxin <=> 1-Hydroxy-2-methyl-2-butenyl 4-diphosphate + H2O + 2 Oxidized ferredoxin (R08689, EC 1.17.7.1). Catalysed by (E)-4-hydroxy-3-methylbut-2-enyl-diphosphate synthase: ispG (OAN307_c28780). Alternatively: 1-Hydroxy-2-methyl-2-butenyl 4-diphosphate + H2O + Oxidized flavodoxin <=> 2-C-Methyl-D-erythritol 2,4-cyclodiphosphate + Reduced flavodoxin (R10859, EC 1.17.7.3). Catalysed by (E)-4-hydroxy-3-methylbut-2-enyl-diphosphate synthase: ispG.
(7) 1-Hydroxy-2-methyl-2-butenyl 4-diphosphate <=> Isopentenyl diphosphate. 1-Hydroxy-2-methyl-2-butenyl 4-diphosphate + 2 Reduced ferredoxin + 2 H+ <=> Isopentenyl diphosphate + 2 Oxidized ferredoxin + H2O (R05884, EC 1.17.7.4). Catalysed by 4-hydroxy-3-methylbut-2-en-1-yl diphosphate reductase: ispH (OAN307_c02900).
(8) Isopentenyl diphosphate <=> Dimethylallyl diphosphate (R01123, EC 5.3.3.2). Catalysed by isopentenyl-diphosphate Delta-isomerase: idi (OAN307_c48350).

## Gluconeogenesis, oxaloacetate => fructose-6P (module M00003, complete in this genome)
(1) Oxaloacetate <=> Phosphoenolpyruvate. ATP + Oxaloacetate <=> ADP + Phosphoenolpyruvate + CO2 (R00341, EC 4.1.1.49). Catalysed by phosphoenolpyruvate carboxykinase (ATP): pckA (OAN307_c03110).
(2) Phosphoenolpyruvate <=> 2-Phospho-D-glycerate. 2-Phospho-D-glycerate <=> Phosphoenolpyruvate + H2O (R00658, EC 4.2.1.11). Catalysed by enolase 1/2/3: eno (OAN307_c22450).
(3) 2-Phospho-D-glycerate <=> 3-Phospho-D-glycerate (R01518, EC 5.4.2.12). Catalysed by 2,3-bisphosphoglycerate-independent phosphoglycerate mutase: gpmI (OAN307_c04390).
(4) 3-Phospho-D-glycerate <=> 3-Phospho-D-glyceroyl phosphate. ATP + 3-Phospho-D-glycerate <=> ADP + 3-Phospho-D-glyceroyl phosphate (R01512, EC 2.7.2.3). Catalysed by phosphoglycerate kinase: pgk (OAN307_c27890).
(5) 3-Phospho-D-glyceroyl phosphate <=> D-Glyceraldehyde 3-phosphate. D-Glyceraldehyde 3-phosphate + Orthophosphate + NAD+ <=> 3-Phospho-D-glyceroyl phosphate + NADH + H+ (R01061, EC 1.2.1.12). Catalysed by glyceraldehyde 3-phosphate dehydrogenase (phosphorylating): gapB (OAN307_c28430), gapA2 (OAN307_c28450).
(6) D-Glyceraldehyde 3-phosphate <=> Glycerone phosphate (R01015, EC 5.3.1.1). Catalysed by triosephosphate isomerase (TIM): tpiA (OAN307_c33290).
(7) Glycerone phosphate + D-Glyceraldehyde 3-phosphate <=> D-Fructose 1,6-bisphosphate. D-Fructose 1,6-bisphosphate <=> Glycerone phosphate + D-Glyceraldehyde 3-phosphate (R01068, EC 4.1.2.13). Catalysed by fructose-bisphosphate aldolase, class I: fda (OAN307_c27900); fructose-bisphosphate aldolase, class II: OAN307_c07050.
(8) D-Fructose 1,6-bisphosphate <=> D-Fructose 6-phosphate. D-Fructose 1,6-bisphosphate + H2O <=> D-Fructose 6-phosphate + Orthophosphate (R00762, EC 3.1.3.11). Catalysed by fructose-1,6-bisphosphatase II / sedoheptulose-1,7-bisphosphatase: glpX (OAN307_c11180).

## Shikimate pathway, phosphoenolpyruvate + erythrose-4P => chorismate (module M00022, complete in this genome)
(1) Phosphoenolpyruvate + D-Erythrose 4-phosphate <=> 2-Dehydro-3-deoxy-D-arabino-heptonate 7-phosphate. Phosphoenolpyruvate + D-Erythrose 4-phosphate + H2O <=> 2-Dehydro-3-deoxy-D-arabino-heptonate 7-phosphate + Orthophosphate (R01826, EC 2.5.1.54). Catalysed by 3-deoxy-7-phosphoheptulonate synthase: OAN307_c24910.
(2) 2-Dehydro-3-deoxy-D-arabino-heptonate 7-phosphate <=> 3-Dehydroquinate. 2-Dehydro-3-deoxy-D-arabino-heptonate 7-phosphate <=> 3-Dehydroquinate + Orthophosphate (R03083, EC 4.2.3.4). Catalysed by 3-dehydroquinate synthase: aroB (OAN307_c23590).
(3) 3-Dehydroquinate <=> 3-Dehydroshikimate. 3-Dehydroquinate <=> 3-Dehydroshikimate + H2O (R03084, EC 4.2.1.10). Catalysed by 3-dehydroquinate dehydratase II: OAN307_c01300.
(4) 3-Dehydroshikimate <=> Shikimate. Shikimate + NADP+ <=> 3-Dehydroshikimate + NADPH + H+ (R02413, EC 1.1.1.25). Catalysed by shikimate dehydrogenase: aroE (OAN307_c48030).
(5) Shikimate <=> Shikimate 3-phosphate. ATP + Shikimate <=> ADP + Shikimate 3-phosphate (R02412, EC 2.7.1.71). Catalysed by shikimate kinase: OAN307_c23580.
(6) Shikimate 3-phosphate <=> 5-O-(1-Carboxyvinyl)-3-phosphoshikimate. Phosphoenolpyruvate + Shikimate 3-phosphate <=> Orthophosphate + 5-O-(1-Carboxyvinyl)-3-phosphoshikimate (R03460, EC 2.5.1.19). Catalysed by 3-phosphoshikimate 1-carboxyvinyltransferase: aroA (OAN307_c39600).
(7) 5-O-(1-Carboxyvinyl)-3-phosphoshikimate <=> Chorismate. 5-O-(1-Carboxyvinyl)-3-phosphoshikimate <=> Chorismate + Orthophosphate (R01714, EC 4.2.3.5). Catalysed by chorismate synthase: aroC (OAN307_c01210).

## UDP-MurNAc biosynthesis, Fru-6P => UDP-MurNAc (module M00995, complete in this genome)
(1) D-Fructose 6-phosphate <=> D-Glucosamine 6-phosphate. L-Glutamine + D-Fructose 6-phosphate <=> L-Glutamate + D-Glucosamine 6-phosphate (R00768, EC 2.6.1.16). Catalysed by glutamine---fructose-6-phosphate transaminase (isomerizing): glmS (OAN307_c20800), OAN307_c43270.
(2) D-Glucosamine 6-phosphate <=> alpha-D-Glucosamine 1-phosphate. alpha-D-Glucosamine 1-phosphate <=> D-Glucosamine 6-phosphate (R02060, EC 5.4.2.10). Catalysed by phosphoglucosamine mutase: glmM (OAN307_c15480).
(3) alpha-D-Glucosamine 1-phosphate <=> N-Acetyl-alpha-D-glucosamine 1-phosphate. Acetyl-CoA + alpha-D-Glucosamine 1-phosphate <=> CoA + N-Acetyl-alpha-D-glucosamine 1-phosphate (R05332, EC 2.3.1.157). Catalysed by bifunctional UDP-N-acetylglucosamine pyrophosphorylase / glucosamine-1-phosphate N-acetyltransferase: glmU (OAN307_c20810).
(4) N-Acetyl-alpha-D-glucosamine 1-phosphate <=> UDP-N-acetyl-alpha-D-glucosamine. UTP + N-Acetyl-alpha-D-glucosamine 1-phosphate <=> Diphosphate + UDP-N-acetyl-alpha-D-glucosamine (R00416, EC 2.7.7.23). Catalysed by bifunctional UDP-N-acetylglucosamine pyrophosphorylase / glucosamine-1-phosphate N-acetyltransferase: glmU.
(5) UDP-N-acetyl-alpha-D-glucosamine <=> UDP-N-acetyl-3-(1-carboxyvinyl)-D-glucosamine. Phosphoenolpyruvate + UDP-N-acetyl-alpha-D-glucosamine <=> UDP-N-acetyl-3-(1-carboxyvinyl)-D-glucosamine + Orthophosphate (R00660, EC 2.5.1.7). Catalysed by UDP-N-acetylglucosamine 1-carboxyvinyltransferase: murA (OAN307_c29160).
(6) UDP-N-acetyl-3-(1-carboxyvinyl)-D-glucosamine <=> UDP-N-acetylmuramate. UDP-N-acetylmuramate + NAD+ <=> UDP-N-acetyl-3-(1-carboxyvinyl)-D-glucosamine + NADH + H+ (R03191, EC 1.3.1.98). Catalysed by UDP-N-acetylmuramate dehydrogenase: murB (OAN307_c12030). Alternatively: UDP-N-acetylmuramate + NADP+ <=> UDP-N-acetyl-3-(1-carboxyvinyl)-D-glucosamine + NADPH + H+ (R03192, EC 1.3.1.98). Catalysed by UDP-N-acetylmuramate dehydrogenase: murB.

## Tryptophan biosynthesis, chorismate => tryptophan (module M00023, complete in this genome)
(1) Chorismate <=> Anthranilate. Chorismate + Ammonia <=> Anthranilate + Pyruvate + H2O (R00985, EC 4.1.3.27). Catalysed by anthranilate synthase component I: trpE (OAN307_c22150); anthranilate synthase component II: trpG (OAN307_c22130). Alternatively: Chorismate + L-Glutamine <=> Anthranilate + Pyruvate + L-Glutamate (R00986, EC 4.1.3.27). Catalysed by anthranilate synthase component I: trpE; anthranilate synthase component II: trpG.
(2) Anthranilate <=> N-(5-Phospho-D-ribosyl)anthranilate. N-(5-Phospho-D-ribosyl)anthranilate + Diphosphate <=> Anthranilate + 5-Phospho-alpha-D-ribose 1-diphosphate (R01073, EC 2.4.2.18). Catalysed by anthranilate phosphoribosyltransferase: trpD (OAN307_c22120).
(3) N-(5-Phospho-D-ribosyl)anthranilate <=> 1-(2-Carboxyphenylamino)-1-deoxy-D-ribulose 5-phosphate (R03509, EC 5.3.1.24). Catalysed by phosphoribosylanthranilate isomerase: trpF (OAN307_c39480).
(4) 1-(2-Carboxyphenylamino)-1-deoxy-D-ribulose 5-phosphate <=> Indoleglycerol phosphate. 1-(2-Carboxyphenylamino)-1-deoxy-D-ribulose 5-phosphate <=> Indoleglycerol phosphate + CO2 + H2O (R03508, EC 4.1.1.48). Catalysed by indole-3-glycerol phosphate synthase: trpC (OAN307_c22110).
(5) Indoleglycerol phosphate <=> L-Tryptophan. L-Serine + Indoleglycerol phosphate <=> L-Tryptophan + D-Glyceraldehyde 3-phosphate + H2O (R02722, EC 4.2.1.20). Catalysed by tryptophan synthase alpha chain: trpA (OAN307_c39380); tryptophan synthase beta chain: trpB (OAN307_c39470).

## Ornithine biosynthesis, glutamate => ornithine (module M00028, complete in this genome)
(1) L-Glutamate <=> N-Acetyl-L-glutamate. Acetyl-CoA + L-Glutamate <=> CoA + N-Acetyl-L-glutamate (R00259, EC 2.3.1.1). Catalysed by glutamate N-acetyltransferase / amino-acid N-acetyltransferase: argJ (OAN307_c46640); N-acetylglutamate synthase: OAN307_c05130.
(2) N-Acetyl-L-glutamate <=> N-Acetyl-L-glutamate 5-phosphate. ATP + N-Acetyl-L-glutamate <=> ADP + N-Acetyl-L-glutamate 5-phosphate (R02649, EC 2.7.2.8). Catalysed by acetylglutamate kinase: argB (OAN307_c43800).
(3) N-Acetyl-L-glutamate 5-phosphate <=> N-Acetyl-L-glutamate 5-semialdehyde. N-Acetyl-L-glutamate 5-semialdehyde + Orthophosphate + NADP+ <=> N-Acetyl-L-glutamate 5-phosphate + NADPH + H+ (R03443, EC 1.2.1.38). Catalysed by N-acetyl-gamma-glutamyl-phosphate reductase: argC (OAN307_c21960).
(4) N-Acetyl-L-glutamate 5-semialdehyde <=> N-Acetylornithine. N-Acetylornithine + 2-Oxoglutarate <=> N-Acetyl-L-glutamate 5-semialdehyde + L-Glutamate (R02283, EC 2.6.1.11). Catalysed by acetylornithine/N-succinyldiaminopimelate aminotransferase: OAN307_c37280.
(5) N-Acetylornithine <=> L-Ornithine. N-Acetylornithine + H2O <=> Acetate + L-Ornithine (R00669, EC 3.5.1.16). Catalysed by acetylornithine deacetylase: argE (OAN307_c12560). Alternatively: N-Acetylornithine + L-Glutamate <=> L-Ornithine + N-Acetyl-L-glutamate (R02282, EC 2.3.1.35). Catalysed by glutamate N-acetyltransferase / amino-acid N-acetyltransferase: argJ.

## Pyrimidine degradation, uracil => beta-alanine, thymine => 3-aminoisobutanoate (module M00046, complete in this genome)
(1) Uracil <=> 5,6-Dihydrouracil. 5,6-Dihydrouracil + NAD+ <=> Uracil + NADH + H+ (R00977, EC 1.3.1.1). Catalysed by dihydropyrimidine dehydrogenase (NAD+) subunit PreT: OAN307_c41910; dihydropyrimidine dehydrogenase (NAD+) subunit PreA: yeiA (OAN307_c41920).
(2) 5,6-Dihydrouracil <=> 3-Ureidopropionate. 5,6-Dihydrouracil + H2O <=> 3-Ureidopropionate (R02269, EC 3.5.2.2). Catalysed by dihydropyrimidinase: hyuA (OAN307_c24370), dht (OAN307_c41950).
(3) 3-Ureidopropionate <=> beta-Alanine. 3-Ureidopropionate + H2O <=> beta-Alanine + CO2 + Ammonia (R00905, EC 3.5.1.6). Catalysed by beta-ureidopropionase / N-carbamoyl-L-amino-acid hydrolase: amaB (OAN307_c41940).
(4) New starting compound: Thymine <=> (R)-5,6-Dihydrothymine. (R)-5,6-Dihydrothymine + NAD+ <=> Thymine + NADH + H+ (R11026, EC 1.3.1.1). Catalysed by dihydropyrimidine dehydrogenase (NAD+) subunit PreT: OAN307_c41910; dihydropyrimidine dehydrogenase (NAD+) subunit PreA: yeiA.
(5) (R)-5,6-Dihydrothymine <=> (R)-3-Ureidoisobutyrate. (R)-5,6-Dihydrothymine + H2O <=> (R)-3-Ureidoisobutyrate (R03055, EC 3.5.2.2). Catalysed by dihydropyrimidinase: hyuA, dht.
(6) (R)-3-Ureidoisobutyrate <=> (R)-3-Amino-2-methylpropanoate. (R)-3-Ureidoisobutyrate + H2O <=> (R)-3-Amino-2-methylpropanoate + CO2 + Ammonia (R04666, EC 3.5.1.6). Catalysed by beta-ureidopropionase / N-carbamoyl-L-amino-acid hydrolase: amaB.

## Lycopene biosynthesis, geranylgeranyl-PP => lycopene (module M00097, complete in this genome)
(1) Geranylgeranyl diphosphate <=> Prephytoene diphosphate. 2 Geranylgeranyl diphosphate <=> Diphosphate + Prephytoene diphosphate (R02065, EC 2.5.1.32). Catalysed by 15-cis-phytoene synthase: OAN307_c22620, OAN307_c45370.
(2) Prephytoene diphosphate <=> 15-cis-Phytoene. Prephytoene diphosphate <=> Diphosphate + 15-cis-Phytoene (R04218, EC 2.5.1.32). Catalysed by 15-cis-phytoene synthase: OAN307_c22620, OAN307_c45370.
(3) 15-cis-Phytoene <=> 15,9'-dicis-Phytofluene. Reaction R09653. No gene is listed for this step.
(4) 15,9'-dicis-Phytofluene <=> 9,15,9'-tricis-zeta-Carotene. Reaction R09654. No gene is listed for this step.
(5) 9,15,9'-tricis-zeta-Carotene <=> 9,9'-dicis-zeta-Carotene. Reaction R09655. No gene is listed for this step.
(6) 9,9'-dicis-zeta-Carotene <=> 7,9,9'-tricis-Neurosporene. Reaction R09656. No gene is listed for this step.
(7) 7,9,9'-tricis-Neurosporene <=> 7,9,7',9'-tetracis-Lycopene. Reaction R09658. No gene is listed for this step.
(8) 7,9,7',9'-tetracis-Lycopene <=> Lycopene. Reaction R07512. No gene is listed for this step.
(9) From the product of step 2: 15-cis-Phytoene <=> all-trans-Phytofluene. 15-cis-Phytoene + Acceptor <=> all-trans-Phytofluene + Reduced acceptor (R09692, EC 1.3.99.28, 1.3.99.29, 1.3.99.31). Catalysed by phytoene desaturase: crtI (OAN307_c45360).
(10) all-trans-Phytofluene <=> all-trans-zeta-Carotene. all-trans-Phytofluene + Acceptor <=> all-trans-zeta-Carotene + Reduced acceptor (R04787, EC 1.3.99.28, 1.3.99.29, 1.3.99.31). Catalysed by phytoene desaturase: crtI.
(11) all-trans-zeta-Carotene <=> all-trans-Neurosporene. all-trans-zeta-Carotene + Reduced acceptor + Oxygen <=> all-trans-Neurosporene + 2 H2O + Acceptor (R04798, EC 1.3.99.26, 1.3.99.28, 1.3.99.31). Catalysed by phytoene desaturase: crtI.
(12) all-trans-Neurosporene <=> Lycopene. all-trans-Neurosporene + Reduced acceptor + Oxygen <=> Lycopene + Acceptor + 2 H2O (R04800, EC 1.3.99.26, 1.3.99.31). Catalysed by phytoene desaturase: crtI.

## Adenine ribonucleotide degradation, AMP => Urate (module M00958, complete in this genome)
(1) AMP <=> IMP. Reaction R00181. No gene is listed for this step.
(2) IMP <=> Inosine. IMP + H2O <=> Inosine + Orthophosphate (R01126, EC 3.1.3.5). Catalysed by 5'/3'-nucleotidase: surE (OAN307_c21350); 5'-nucleotidase / UDP-sugar diphosphatase: OAN307_c36800.
(3) From the substrate of step 1: AMP <=> Adenosine. AMP + H2O <=> Adenosine + Orthophosphate (R00183, EC 3.1.3.5). Catalysed by 5'/3'-nucleotidase: surE; 5'-nucleotidase / UDP-sugar diphosphatase: OAN307_c36800.
(4) Adenosine <=> Inosine. Adenosine + H2O <=> Inosine + Ammonia (R01560, EC 3.5.4.4). Catalysed by adenosine deaminase: add (OAN307_c37040); purine-nucleoside/S-methyl-5'-thioadenosine phosphorylase / adenosine deaminase: OAN307_c08670.
(5) Inosine <=> Hypoxanthine. Inosine + Orthophosphate <=> Hypoxanthine + alpha-D-Ribose 1-phosphate (R01863, EC 2.4.2.1). Catalysed by purine-nucleoside phosphorylase: OAN307_c41270; purine-nucleoside phosphorylase: deoD (OAN307_c41410); purine-nucleoside/S-methyl-5'-thioadenosine phosphorylase / adenosine deaminase: OAN307_c08670.
(6) Hypoxanthine <=> Xanthine. Hypoxanthine + NAD+ + H2O <=> Xanthine + NADH + H+ (R01768, EC 1.17.1.4). Catalysed by xanthine dehydrogenase small subunit: xdhA (OAN307_c37860); xanthine dehydrogenase large subunit: xdhB (OAN307_c37870).
(7) Xanthine <=> Urate. Xanthine + NAD+ + H2O <=> Urate + NADH + H+ (R02103, EC 1.17.1.4). Catalysed by xanthine dehydrogenase small subunit: xdhA; xanthine dehydrogenase large subunit: xdhB.

## Guanine ribonucleotide biosynthesis, IMP => GDP,GTP (module M00050, complete in this genome)
(1) IMP <=> Xanthosine 5'-phosphate. IMP + NAD+ + H2O <=> Xanthosine 5'-phosphate + NADH + H+ (R01130, EC 1.1.1.205). Catalysed by IMP dehydrogenase: guaB (OAN307_c23170).
(2) Xanthosine 5'-phosphate <=> GMP. ATP + Xanthosine 5'-phosphate + Ammonia <=> AMP + Diphosphate + GMP (R01230, EC 6.3.5.2). Catalysed by GMP synthase (glutamine-hydrolysing): OAN307_c14730, guaA (OAN307_c25210). Alternatively: ATP + Xanthosine 5'-phosphate + L-Glutamine + H2O <=> AMP + Diphosphate + GMP + L-Glutamate (R01231, EC 6.3.5.2). Catalysed by GMP synthase (glutamine-hydrolysing): OAN307_c14730, guaA.
(3) GMP <=> GDP. ATP + GMP <=> ADP + GDP (R00332, EC 2.7.4.8). Catalysed by guanylate kinase: gmk (OAN307_c24690).
(4) GDP <=> GTP. ATP + GDP <=> ADP + GTP (R00330, EC 2.7.4.6). Catalysed by nucleoside-diphosphate kinase: ndk (OAN307_c27110).

## Pyrimidine ribonucleotide biosynthesis, UMP => UDP/UTP,CDP/CTP (module M00052, complete in this genome)
(1) UMP <=> UDP. ATP + UMP <=> ADP + UDP (R00158, EC 2.7.4.22). Catalysed by uridylate kinase: pyrH (OAN307_c23680).
(2) UDP <=> UTP. ATP + UDP <=> ADP + UTP (R00156, EC 2.7.4.6). Catalysed by nucleoside-diphosphate kinase: ndk.
(3) UTP <=> CTP. ATP + UTP + Ammonia <=> ADP + Orthophosphate + CTP (R00571, EC 6.3.4.2). Catalysed by CTP synthase: OAN307_c16140. Alternatively: ATP + UTP + L-Glutamine + H2O <=> ADP + Orthophosphate + CTP + L-Glutamate (R00573, EC 6.3.4.2). Catalysed by CTP synthase: OAN307_c16140.
(4) CTP <=> CDP. ATP + CDP <=> ADP + CTP (R00570, EC 2.7.4.6). Catalysed by nucleoside-diphosphate kinase: ndk.

## Glucuronate degradation, glucuronate => pyruvate + glyceraldehyde-3P (module M00061, complete in this genome)
(1) D-Glucuronate <=> D-Fructuronate (R01482, EC 5.3.1.12). Catalysed by glucuronate isomerase: OAN307_c00330.
(2) D-Fructuronate <=> D-Mannonate. D-Mannonate + NAD+ <=> D-Fructuronate + NADH + H+ (R02454, EC 1.1.1.57). Catalysed by fructuronate reductase: uxuB (OAN307_c00380).
(3) D-Mannonate <=> 2-Dehydro-3-deoxy-D-gluconate. D-Mannonate <=> 2-Dehydro-3-deoxy-D-gluconate + H2O (R05606, EC 4.2.1.8). Catalysed by mannonate dehydratase: uxuA (OAN307_c00390).
(4) 2-Dehydro-3-deoxy-D-gluconate <=> 2-Dehydro-3-deoxy-6-phospho-D-gluconate. ATP + 2-Dehydro-3-deoxy-D-gluconate <=> ADP + 2-Dehydro-3-deoxy-6-phospho-D-gluconate (R01541, EC 2.7.1.45). Catalysed by 2-dehydro-3-deoxygluconokinase: OAN307_c00310.
(5) 2-Dehydro-3-deoxy-6-phospho-D-gluconate <=> Pyruvate + D-Glyceraldehyde 3-phosphate. 2-Dehydro-3-deoxy-6-phospho-D-gluconate <=> D-Glyceraldehyde 3-phosphate + Pyruvate (R05605, EC 4.1.2.14). Catalysed by 2-dehydro-3-deoxyphosphogluconate aldolase / (4S)-4-hydroxy-2-oxoglutarate aldolase: eda (OAN307_c27640).

## Histidine degradation, histidine => N-formiminoglutamate => glutamate (module M00045, complete in this genome)
(1) L-Histidine <=> Urocanate. L-Histidine <=> Urocanate + Ammonia (R01168, EC 4.3.1.3). Catalysed by histidine ammonia-lyase: hutH (OAN307_c42060).
(2) Urocanate <=> 4-Imidazolone-5-propanoate. 4-Imidazolone-5-propanoate <=> Urocanate + H2O (R02914, EC 4.2.1.49). Catalysed by urocanate hydratase: hutU (OAN307_c42080).
(3) 4-Imidazolone-5-propanoate <=> N-Formimino-L-glutamate. 4-Imidazolone-5-propanoate + H2O <=> N-Formimino-L-glutamate (R02288, EC 3.5.2.7). Catalysed by imidazolonepropionase: hutI (OAN307_c42050).
(4) N-Formimino-L-glutamate <=> N-Formyl-L-glutamate. N-Formimino-L-glutamate + H2O <=> N-Formyl-L-glutamate + Ammonia (R02286, EC 3.5.3.13). Catalysed by formimidoylglutamate deiminase: hutF (OAN307_c42040).
(5) N-Formyl-L-glutamate <=> L-Glutamate. N-Formyl-L-glutamate + H2O <=> Formate + L-Glutamate (R00525, EC 3.5.1.68). Catalysed by N-formylglutamate deformylase: hutG (OAN307_c42070).

## Coenzyme A biosynthesis, pantothenate => CoA (module M00120, complete in this genome)
(1) Pantothenate <=> D-4'-Phosphopantothenate. ATP + Pantothenate <=> ADP + D-4'-Phosphopantothenate (R03018, EC 2.7.1.33). Catalysed by type III pantothenate kinase: coaX (OAN307_c21190).
(2) D-4'-Phosphopantothenate <=> (R)-4'-Phosphopantothenoyl-L-cysteine. CTP + D-4'-Phosphopantothenate + L-Cysteine <=> CMP + Diphosphate + (R)-4'-Phosphopantothenoyl-L-cysteine (R04231, EC 6.3.2.5). Catalysed by phosphopantothenoylcysteine decarboxylase / phosphopantothenate---cysteine ligase: coaBC (OAN307_c38920).
(3) (R)-4'-Phosphopantothenoyl-L-cysteine <=> Pantetheine 4'-phosphate. (R)-4'-Phosphopantothenoyl-L-cysteine <=> Pantetheine 4'-phosphate + CO2 (R03269, EC 4.1.1.36). Catalysed by phosphopantothenoylcysteine decarboxylase / phosphopantothenate---cysteine ligase: coaBC.
(4) Pantetheine 4'-phosphate <=> Dephospho-CoA. ATP + Pantetheine 4'-phosphate <=> Diphosphate + Dephospho-CoA (R03035, EC 2.7.7.3). Catalysed by pantetheine-phosphate adenylyltransferase: coaD (OAN307_c28460).
(5) Dephospho-CoA <=> CoA. ATP + Dephospho-CoA <=> ADP + CoA (R00130, EC 2.7.1.24). Catalysed by dephospho-CoA kinase: coaE (OAN307_c48040).

## Galactonate degradation, De Ley-Doudoroff pathway, galactonate => glycerate-3P (module M00552, complete in this genome)
(1) D-Galactonate <=> 2-Dehydro-3-deoxy-D-galactonate. D-Galactonate <=> 2-Dehydro-3-deoxy-D-galactonate + H2O (R03033, EC 4.2.1.6). Catalysed by galactonate dehydratase: OAN307_c39870.
(2) 2-Dehydro-3-deoxy-D-galactonate <=> 2-Dehydro-3-deoxy-6-phospho-D-galactonate. ATP + 2-Dehydro-3-deoxy-D-galactonate <=> ADP + 2-Dehydro-3-deoxy-6-phospho-D-galactonate (R03387, EC 2.7.1.58). Catalysed by 2-dehydro-3-deoxygalactonokinase: OAN307_c06100, OAN307_c19330, OAN307_c30840.
(3) 2-Dehydro-3-deoxy-6-phospho-D-galactonate <=> D-Glyceraldehyde 3-phosphate. 2-Dehydro-3-deoxy-6-phospho-D-galactonate <=> Pyruvate + D-Glyceraldehyde 3-phosphate (R01064, EC 4.1.2.21). Catalysed by 2-dehydro-3-deoxyphosphogalactonate aldolase: dgoA (OAN307_c06090), OAN307_c30830.
(4) D-Glyceraldehyde 3-phosphate <=> 3-Phospho-D-glyceroyl phosphate. Reaction R01061 (gapB, gapA2), as in step 5 of module M00003.
(5) 3-Phospho-D-glyceroyl phosphate <=> 3-Phospho-D-glycerate. Reaction R01512 (pgk), as in step 4 of module M00003.

## Molybdenum cofactor biosynthesis, GTP => molybdenum cofactor (module M00880, complete in this genome)
(1) GTP <=> (8S)-3',8-Cyclo-7,8-dihydroguanosine 5'-triphosphate. GTP + S-Adenosyl-L-methionine + Reduced acceptor <=> (8S)-3',8-Cyclo-7,8-dihydroguanosine 5'-triphosphate + 5'-Deoxyadenosine + L-Methionine + Acceptor (R09394, EC 4.1.99.22). Catalysed by GTP 3',8-cyclase: moaA2 (OAN307_c03660), moaA1 (OAN307_c12600).
(2) (8S)-3',8-Cyclo-7,8-dihydroguanosine 5'-triphosphate <=> Precursor Z. (8S)-3',8-Cyclo-7,8-dihydroguanosine 5'-triphosphate + H2O <=> Precursor Z + Diphosphate (R11372, EC 4.6.1.17). Catalysed by cyclic pyranopterin monophosphate synthase: moaC (OAN307_c22100).
(3) Precursor Z <=> Molybdopterin. Precursor Z + 2 Thiocarboxy-[sulfur-carrier protein] <=> Molybdopterin + 2 Sulfur-carrier protein (R09395, EC 2.8.1.12). Catalysed by molybdopterin synthase catalytic subunit: moaE (OAN307_c01570).
(4) Molybdopterin <=> Adenylated molybdopterin. ATP + Molybdopterin <=> Diphosphate + Adenylated molybdopterin (R09726, EC 2.7.7.75). Catalysed by molybdopterin adenylyltransferase: moaB (OAN307_c01960).
(5) Adenylated molybdopterin <=> Molybdoenzyme molybdenum cofactor. Adenylated molybdopterin + Molybdate <=> Molybdoenzyme molybdenum cofactor + AMP + H2O (R09735, EC 2.10.1.1). Catalysed by molybdopterin molybdotransferase: moeA (OAN307_c22090).

## Adenine ribonucleotide biosynthesis, IMP => ADP,ATP (module M00049, complete in this genome)
(1) IMP <=> N6-(1,2-Dicarboxyethyl)-AMP. GTP + IMP + L-Aspartate <=> GDP + Orthophosphate + N6-(1,2-Dicarboxyethyl)-AMP (R01135, EC 6.3.4.4). Catalysed by adenylosuccinate synthase: purA (OAN307_c16170).
(2) N6-(1,2-Dicarboxyethyl)-AMP <=> AMP. N6-(1,2-Dicarboxyethyl)-AMP <=> Fumarate + AMP (R01083, EC 4.3.2.2). Catalysed by adenylosuccinate lyase: purB.
(3) AMP <=> ADP. ATP + AMP <=> 2 ADP (R00127, EC 2.7.4.3). Catalysed by adenylate kinase: adk (OAN307_c43950).
(4) ADP <=> ATP. ATP + NDP <=> ADP + Nucleoside triphosphate (R00331, EC 2.7.4.6). Catalysed by nucleoside-diphosphate kinase: ndk.

## C1-unit interconversion, prokaryotes (module M00140, complete in this genome)
(1) Tetrahydrofolate <=> 5,10-Methylenetetrahydrofolate. 5,10-Methylenetetrahydrofolate + Glycine + H2O <=> Tetrahydrofolate + L-Serine (R00945, EC 2.1.2.1). Catalysed by glycine hydroxymethyltransferase: glyA1 (OAN307_c37120).
(2) 5,10-Methylenetetrahydrofolate <=> 5,10-Methenyltetrahydrofolate. 5,10-Methylenetetrahydrofolate + NADP+ <=> 5,10-Methenyltetrahydrofolate + NADPH (R01220, EC 1.5.1.5). Catalysed by methylenetetrahydrofolate dehydrogenase (NADP+) / methenyltetrahydrofolate cyclohydrolase: folD (OAN307_c08980).
(3) 5,10-Methenyltetrahydrofolate <=> 10-Formyltetrahydrofolate. 5,10-Methenyltetrahydrofolate + H2O <=> 10-Formyltetrahydrofolate + H+ (R01655, EC 3.5.4.9). Catalysed by methylenetetrahydrofolate dehydrogenase (NADP+) / methenyltetrahydrofolate cyclohydrolase: folD.
(4) 10-Formyltetrahydrofolate <=> Tetrahydrofolate. Tetrahydrofolate + Formate + ATP <=> ADP + Orthophosphate + 10-Formyltetrahydrofolate (R00943, EC 6.3.4.3). Catalysed by formate--tetrahydrofolate ligase: fhs (OAN307_c08970).

## Glycine cleavage system (module M00621, complete in this genome)
(1) Glycine + Lipoylprotein <=> [Protein]-S8-aminomethyldihydrolipoyllysine + CO2 (R03425, EC 1.4.4.2). Catalysed by glycine cleavage system P protein (glycine dehydrogenase): gcvP (OAN307_c42320).
(2) [Protein]-S8-aminomethyldihydrolipoyllysine + Tetrahydrofolate <=> Dihydrolipoylprotein + 5,10-Methylenetetrahydrofolate + Ammonia (R04125, EC 2.1.2.10). Catalysed by glycine cleavage system T protein (aminomethyltransferase): gcvT (OAN307_c42340).
(3) Dihydrolipoylprotein <=> Lipoylprotein. Dihydrolipoylprotein + NAD+ <=> Lipoylprotein + NADH + H+ (R03815, EC 1.8.1.4). Catalysed by dihydrolipoyl dehydrogenase: lpd1, lpd2.
(4) From the substrate of step 2: Glycine + Tetrahydrofolate <=> Ammonia + 5,10-Methylenetetrahydrofolate. Glycine + Tetrahydrofolate + NAD+ <=> 5,10-Methylenetetrahydrofolate + Ammonia + CO2 + NADH + H+ (R01221, EC 1.4.1.27). Catalysed by glycine cleavage system P protein (glycine dehydrogenase): gcvP; dihydrolipoyl dehydrogenase: lpd1, lpd2; glycine cleavage system T protein (aminomethyltransferase): gcvT; glycine cleavage system H protein: OAN307_c42330.

## Leucine biosynthesis, 2-oxoisovalerate => 2-oxoisocaproate (module M00432, complete in this genome)
(1) 3-Methyl-2-oxobutanoic acid + Acetyl-CoA <=> alpha-Isopropylmalate. alpha-Isopropylmalate + CoA <=> Acetyl-CoA + 3-Methyl-2-oxobutanoic acid + H2O (R01213, EC 2.3.3.13). Catalysed by 2-isopropylmalate synthase: leuA (OAN307_c08190), OAN307_c22610.
(2) alpha-Isopropylmalate => (2R,3S)-3-Isopropylmalate. alpha-Isopropylmalate <=> 2-Isopropylmaleate + H2O (R03968, EC 4.2.1.33). Catalysed by 3-isopropylmalate/(R)-2-methylmalate dehydratase large subunit: leuC2 (OAN307_c04460), leuC1 (OAN307_c32140), leuC3 (OAN307_c36080); 3-isopropylmalate/(R)-2-methylmalate dehydratase small subunit: leuD2 (OAN307_c04470), leuD3 (OAN307_c32130), leuD1 (OAN307_c36070). Then: (2R,3S)-3-Isopropylmalate <=> 2-Isopropylmaleate + H2O (R04001, EC 4.2.1.33). Catalysed by 3-isopropylmalate/(R)-2-methylmalate dehydratase large subunit: leuC2, leuC1, leuC3; 3-isopropylmalate/(R)-2-methylmalate dehydratase small subunit: leuD2, leuD3, leuD1.
(3) (2R,3S)-3-Isopropylmalate <=> 4-Methyl-2-oxopentanoate. (2R,3S)-3-Isopropylmalate + NAD+ <=> (2S)-2-Isopropyl-3-oxosuccinate + NADH + H+ (R04426, EC 1.1.1.85). Catalysed by 3-isopropylmalate dehydrogenase: leuB (OAN307_c04520). Then: 4-Methyl-2-oxopentanoate + CO2 <=> (2S)-2-Isopropyl-3-oxosuccinate (R01652). Non-enzymatic.

## Fatty acid biosynthesis, initiation (module M00082, complete in this genome)
(1) Acetyl-CoA <=> Malonyl-CoA. ATP + Acetyl-CoA + HCO3- <=> ADP + Orthophosphate + Malonyl-CoA (R00742, EC 6.4.1.2). Catalysed by acetyl-CoA carboxylase, biotin carboxylase subunit: OAN307_c07780, accC2 (OAN307_c12740); acetyl-CoA carboxylase carboxyl transferase subunit alpha: accA (OAN307_c02210); acetyl-CoA carboxylase carboxyl transferase subunit beta: accD (OAN307_c04970); acetyl-CoA carboxylase biotin carboxyl carrier protein: OAN307_c07770, OAN307_c12750.
(2) Malonyl-CoA <=> Malonyl-[acyl-carrier protein]. Malonyl-CoA + Acyl-carrier protein <=> CoA + Malonyl-[acyl-carrier protein] (R01626, EC 2.3.1.39). Catalysed by [acyl-carrier-protein] S-malonyltransferase: OAN307_c28190.
(3) From the substrate of step 1: Acetyl-CoA <=> Acetyl-[acyl-carrier protein]. Reaction R01624. No gene is listed for this step.
